Reactions with no subsystem in Bacteroides intestinalis (metagenomic species pangenome msp_0008) (part 2 of 4)
Subsystem of Gut microbiome atlas model msp_0008, a genome-scale metabolic model of Bacteroides intestinalis (metagenomic species pangenome msp_0008). It holds 694 reactions.

153. fatty-acid-CoA ligase (tetradecenoate transport via vectoral Co-A coupling) (rxn08451), EC 6.2.1.3
   ATP + CoA + H+ + tetradecenoate -> PPi + AMP + Tetradecenoyl-CoA  (cytosol)

154. CDP-diacylglycerol synthetase (n-C14:1) (rxn08308), EC 2.7.7.41
   CTP + 1,2-ditetradec-7-enoyl-sn-glycerol 3-phosphate <-> PPi + CDP-1,2-ditetradec-7-enoylglycerol  (cytosol)

155. Phosphatidylserine syntase (n-C14:1) (rxn09207), EC 2.7.8.8
   L-Serine + CDP-1,2-ditetradec-7-enoylglycerol -> CMP + H+ + phosphatidylserine ditetradec-7-enoyl  (cytosol)

156. CDP-diacylglycerol synthetase (n-C12:0) (rxn08306), EC 2.7.7.41
   CTP + 1,2-didodecanoyl-sn-glycerol 3-phosphate <-> PPi + CDP-1,2-didodecanoylglycerol  (cytosol)

157. Phosphatidylserine syntase (n-C12:0) (rxn09205), EC 2.7.8.8
   L-Serine + CDP-1,2-didodecanoylglycerol -> CMP + H+ + phosphatidylserine didodecanoyl  (cytosol)

158. CDP-diacylglycerol synthetase (n-C18:1) (rxn08312), EC 2.7.7.41
   CTP + 1,2-dioctadec-11-enoyl-sn-glycerol 3-phosphate <-> PPi + CDP-1,2-dioctadec-11-enoylglycerol  (cytosol)

159. Phosphatidylserine syntase (n-C18:1) (rxn09211), EC 2.7.8.8
   L-Serine + CDP-1,2-dioctadec-11-enoylglycerol -> CMP + H+ + phosphatidylserine dioctadec-11-enoyl  (cytosol)

160. fatty-acyl-ACP hydrolase (rxn09455), EC 3.1.2.14
   H2O + Octadecenoyl-ACP -> H+ + ACP + octadecenoate  (cytosol)

161. 3-oxoacyl-[acyl-carrier-protein] reductase (n-C18:1) (rxn07993), EC 1.1.1.100
   NADPH + H+ + 3-oxo-cis-vacc-11-enoyl-[acyl-carrier protein] -> NADP + (R)-3-hydroxy-cis-vacc-11-enoyl-[acyl-carrier protein]  (cytosol)

162. fatty-acyl-ACP hydrolase (rxn08437), EC 3.1.2.14
   H2O + Hexadecenoyl-ACP -> H+ + ACP + hexadecenoate  (cytosol)

163. 3-oxoacyl-[acyl-carrier-protein] reductase (n-C16:1) (rxn07991), EC 1.1.1.100
   NADPH + H+ + 3-oxo-cis-palm-9-eoyl-[acyl-carrier protein] -> NADP + (R)-3-hydroxy-cis-palm-9-eoyl-[acyl-carrier protein]  (cytosol)

164. fatty-acyl-ACP hydrolase (rxn08435), EC 3.1.2.14
   H2O + Tetradecenoyl-ACP -> H+ + ACP + tetradecenoate  (cytosol)

165. Lysophospholipase L1 (2-acylglycerophosphotidate, n-C14:0) (periplasm) (rxn08797), EC 3.1.1.5
   H2O + 1-tetradecanoyl-sn-glycerol 3-phosphate -> H+ + Glycerol-3-phosphate + Myristic acid  (cytosol)

166. 2-acyl-glycerophospho-ethanolamine acyltransferase (n-C14:0) (rxn07947), EC 2.3.1.40
   ATP + H+ + Myristic acid + 2-Acyl-sn-glycero-3-phosphoethanolamine tetradecanoyl -> PPi + AMP + phosphatidylethanolamine ditetradecanoyl  (cytosol)

167. Phosphatidylserine decarboxylase (n-C14:0) (rxn09198), EC 4.1.1.65
   2 H+ + phosphatidylserine ditetradecanoyl <-> CO2 + phosphatidylethanolamine ditetradecanoyl  (cytosol)

168. 2-acyl-glycerophospho-glycerol acyltransferase (n-C14:0) (rxn07961), EC 2.3.1.40
   ATP + H+ + Myristic acid + 2-Acyl-sn-glycero-3-phosphoglycerol tetradecanoyl -> PPi + AMP + Phosphatidylglycerol ditetradecanoyl  (cytosol)

169. myristoyl-1-acylglycerol-3-phosphate O-acyltransferase (rxn10212), EC 2.3.1.51
   Myristoyl-CoA + 1-tetradecanoyl-sn-glycerol 3-phosphate -> CoA + 1,2-ditetradecanoyl-sn-glycerol 3-phosphate  (cytosol)

170. CDP-diacylglycerol synthetase (n-C14:0) (rxn08307), EC 2.7.7.41
   CTP + 1,2-ditetradecanoyl-sn-glycerol 3-phosphate <-> PPi + CDP-1,2-ditetradecanoylglycerol  (cytosol)

171. Phosphatidylserine syntase (n-C14:0) (rxn09206), EC 2.7.8.8
   L-Serine + CDP-1,2-ditetradecanoylglycerol -> CMP + H+ + phosphatidylserine ditetradecanoyl  (cytosol)

172. 3-oxoacyl-[acyl-carrier-protein] reductase (n-C18:0) (rxn07992), EC 1.1.1.100
   NADPH + H+ + 3-Oxooctadecanoyl-[acyl-carrier protein] -> NADP + R-3-Hydroxyoctadecanoyl-acyl-carrierprotein-  (cytosol)

173. b-ketoacyl synthetase (n-C14:0) (rxn05744), EC 2.3.1.41
   12 NADPH + Acetyl-CoA + 17 H+ + 6 Malonyl-CoA -> 5 H2O + 12 NADP + 7 CoA + 6 CO2 + Myristic acid  (cytosol)

174. Acyl-CoA:beta-D-galactoside 6-acetyltransferase (rxn06190), EC 2.3.1.18
   Acetyl-CoA + beta-D-Galactoside -> CoA + 6-Acetyl-beta-D-galactoside  (cytosol)

175. acetyl-CoA:2-arylethylamine N-acetyltransferase (rxn06476), EC 2.3.1.87
   Acetyl-CoA + 2-Arylethylamine -> CoA + N-Acetyl-2-arylethylamine  (cytosol)

176. Acetyl-CoA:2-deoxystreptamine-antibiotic N3'-acetyltransferase (rxn06660), EC 2.3.1.81
   Acetyl-CoA + 2-Deoxystreptamine antibiotic -> CoA + N3'-Acetyl-2-deoxystreptamine antibiotic  (cytosol)

177. Acetyl-CoA:carbon-dioxide ligase (ADP-forming) (rxn06673), EC 6.4.1.2
   Acetyl-CoA + Carboxybiotin-carboxyl-carrier protein -> Malonyl-CoA + Holo-[carboxylase]  (cytosol)

178. KAS1 (rxn05274), EC 2.3.1.41
   10 NADPH + 14 H+ + 5 Malonyl-CoA + Isobutyryl-CoA -> 4 H2O + 10 NADP + 6 CoA + 5 CO2 + fa1  (cytosol)

179. FACOAL140(ISO) (rxn05247), EC 6.2.1.3
   ATP + CoA + H+ + fa1 -> PPi + AMP + fa1coa  (cytosol)

180. fatty-acid--CoA ligase (Iso-C14:0) (rxn10404), EC 6.2.1.3
   ATP + CoA + H+ + fa1 -> PPi + AMP + Iso-C14:0 CoA  (cytosol)

181. KAS11 (rxn05275), EC 2.3.1.41
   12 NADPH + 17 H+ + 6 Malonyl-CoA + Isovaleryl-CoA -> 5 H2O + 12 NADP + 7 CoA + 6 CO2 + fa11  (cytosol)

182. FACOAL170(ISO) (rxn05252), EC 6.2.1.3
   ATP + CoA + H+ + fa11 -> PPi + AMP + fa11coa  (cytosol)

183. fatty-acid--CoA ligase (Iso-C17:0) (rxn10409), EC 6.2.1.3
   ATP + CoA + H+ + fa11 -> PPi + AMP + Iso-C17:0 CoA  (cytosol)

184. KAS12 (rxn05276), EC 2.3.1.41
   12 NADPH + 17 H+ + 6 Malonyl-CoA + 2-Methylbutyryl-CoA -> 5 H2O + 12 NADP + 7 CoA + 6 CO2 + fa12  (cytosol)

185. FACOAL170(anteiso) (rxn05251), EC 6.2.1.3
   ATP + CoA + H+ + fa12 -> PPi + AMP + fa12coa  (cytosol)

186. fatty-acid--CoA ligase (anteiso-C17:0) (rxn10408), EC 6.2.1.3
   ATP + CoA + H+ + fa12 -> PPi + AMP + Anteiso-C17:0 CoA  (cytosol)

187. KAS3 (rxn05278), EC 2.3.1.41
   10 NADPH + 14 H+ + 5 Malonyl-CoA + Isovaleryl-CoA -> 4 H2O + 10 NADP + 6 CoA + 5 CO2 + fa3  (cytosol)

188. FACOAL150(ISO) (rxn05249), EC 6.2.1.3
   ATP + CoA + H+ + fa3 -> PPi + AMP + fa3coa  (cytosol)

189. fatty-acid--CoA ligase (Iso-C15:0) (rxn10406), EC 6.2.1.3
   ATP + CoA + H+ + fa3 -> PPi + AMP + Iso-C15:0 CoA  (cytosol)

190. KAS4 (rxn05279), EC 2.3.1.41
   10 NADPH + 14 H+ + 5 Malonyl-CoA + 2-Methylbutyryl-CoA -> 4 H2O + 10 NADP + 6 CoA + 5 CO2 + fa4  (cytosol)

191. FACOAL150(anteiso) (rxn05248), EC 6.2.1.3
   ATP + CoA + H+ + fa4 -> PPi + AMP + fa4coa  (cytosol)

192. fatty-acid--CoA ligase (anteiso-C15:0) (rxn10405), EC 6.2.1.3
   ATP + CoA + H+ + fa4 -> PPi + AMP + Anteiso-C15:0 CoA  (cytosol)

193. KAS6 (rxn05280), EC 2.3.1.41
   12 NADPH + 17 H+ + 6 Malonyl-CoA + Isobutyryl-CoA -> 5 H2O + 12 NADP + 7 CoA + 6 CO2 + fa6  (cytosol)

194. FACOAL160(ISO) (rxn05250), EC 6.2.1.3
   ATP + CoA + H+ + fa6 -> PPi + AMP + fa6coa  (cytosol)

195. fatty-acid--CoA ligase (Iso-C16:0) (rxn10407), EC 6.2.1.3
   ATP + CoA + H+ + fa6 -> PPi + AMP + Iso-C16:0 CoA  (cytosol)

196. b-ketoacyl synthetase (Anteiso-C17:1) (rxn10026), EC 2.3.1.41
   11 NADPH + 16 H+ + 6 Malonyl-CoA + 2-Methylbutyryl-CoA <-> 5 H2O + 11 NADP + 7 CoA + 6 CO2 + Fatty acid (Anteiso-C17:1)  (cytosol)

197. fatty-acid--CoA ligase (anteiso-C17:1) (rxn10020), EC 6.2.1.3
   ATP + CoA + Fatty acid (Anteiso-C17:1) -> PPi + AMP + Anteiso-C17:1 CoA  (cytosol)

198. b-ketoacyl synthetase (n-C18:0) (rxn10029), EC 2.3.1.41
   16 NADPH + Acetyl-CoA + 23 H+ + 8 Malonyl-CoA -> 7 H2O + 16 NADP + 9 CoA + 8 CO2 + ocdca  (cytosol)

199. b-ketoacyl synthetase (n-C18:1) (rxn10030), EC 2.3.1.41
   15 NADPH + Acetyl-CoA + 22 H+ + 8 Malonyl-CoA -> 7 H2O + 15 NADP + 9 CoA + 8 CO2 + octadecenoate  (cytosol)

200. b-ketoacyl synthetase (Iso-C16:1) (rxn10034), EC 2.3.1.41
   11 NADPH + 16 H+ + 6 Malonyl-CoA + Isobutyryl-CoA <-> 5 H2O + 11 NADP + 7 CoA + 6 CO2 + Fatty acid (Iso-C16:1)  (cytosol)

201. fatty-acid--CoA ligase (Iso-C16:1) (rxn10019), EC 6.2.1.3
   ATP + CoA + Fatty acid (Iso-C16:1) -> PPi + AMP + Iso-C16:1 CoA  (cytosol)

202. b-ketoacyl synthetase (n-C16:1) (rxn10036), EC 2.3.1.41
   13 NADPH + Acetyl-CoA + 19 H+ + 7 Malonyl-CoA -> 6 H2O + 13 NADP + 8 CoA + 7 CO2 + hexadecenoate  (cytosol)

203. b-ketoacyl synthetase (Iso-C17:1) (rxn10038), EC 2.3.1.41
   11 NADPH + 16 H+ + 6 Malonyl-CoA + Isovaleryl-CoA <-> 5 H2O + 11 NADP + 7 CoA + 6 CO2 + Fatty acid (Iso-C17:1)  (cytosol)

204. fatty-acid--CoA ligase (Iso-C17:1) (rxn10021), EC 6.2.1.3
   ATP + CoA + Fatty acid (Iso-C17:1) -> PPi + AMP + Iso-C17:1 CoA  (cytosol)

205. biotin-carboxyl-carrier-protein:carbon-dioxide ligase (ADP-forming) (rxn06672), EC 6.3.4.14
   ATP + H2CO3 + Holo-[carboxylase] <-> ADP + Phosphate + H+ + Carboxybiotin-carboxyl-carrier protein  (cytosol)

206. Acetyl-CoA:heparan-alpha-D-glucosaminide N-acetyltransferase (rxn06699), EC 2.3.1.78
   Acetyl-CoA + Heparan sulfate alpha-D-glucosaminide <-> CoA + Heparan sulfate N-acetyl-alpha-D-glucosaminide  (cytosol)

207. D-glucose O-acetyltransferase (rxn08607), EC 2.3.1.79
   Acetyl-CoA + D-Glucose -> CoA + 6-Acetyl-D-glucose  (cytosol)

208. Acetyl-CoA:hexanoate-CoA transferase (rxn08733), EC 2.8.3.8
   Acetyl-CoA + Hexanoate <-> Acetate + Hexanoyl-CoA  (cytosol)

209. Spermidine acetyltransferase (N8) (rxn09265), EC 2.3.1.57
   Acetyl-CoA + Spermidine -> CoA + H+ + N8-Acetylspermidine  (cytosol)

210. Spermidine acetyltransferase (spermine) (rxn09949), EC 2.3.1.57
   2 Acetyl-CoA + Spermine -> 2 CoA + 2 H+ + N1,N12-Diacetylspermine  (cytosol)

211. Acetyl-CoA:histone acetyltransferase (rxn11984), EC 2.3.1.48
   Acetyl-CoA + Histone-L-lysine -> CoA + Acetylhistone  (cytosol)

212. acetyl-CoA:phosphinothricin N-acetyltransferase (rxn14279), EC 2.3.1.183
   Acetyl-CoA + Phosphinothricin <-> CoA + N-Acetylphinothricin  (cytosol)

213. 10-Formyltetrahydrofolate:L-glutamate ligase (ADP-forming) (rxn01210), EC 6.3.2.12, 6.3.2.17
   ATP + L-Glutamate + 10-Formyltetrahydrofolate -> ADP + Phosphate + H+ + 10-Formyl-THF-L-glutamate  (cytosol)

214. 10-Formyltetrahydrofolyl L-glutamate:L-glutamate gamma-ligase (rxn06882), EC 6.3.2.17
   ATP + L-Glutamate + 10-Formyl-THF-L-glutamate -> ADP + Phosphate + H+ + 10-Formyl-THF-polyglutamate  (cytosol)

215. Aromatic-amino-acid:2-oxoglutarate aminotransferase (rxn02236), EC 2.6.1.57
   L-Glutamate + Aromatic oxo acid -> 2-Oxoglutarate + 3 H+ + Aromatic amino acid  (cytosol)

216. 2-oxoglutarate:[dihydrolipoyllysine-residue (rxn01243), EC 1.2.4.2
   2-Oxoglutarate + H+ + Lipoamide -> CO2 + S-Succinyldihydrolipoamide  (cytosol)

217. 4-Hydroxy-L-glutamate:2-oxoglutarate aminotransferase (rxn02339), EC 2.6.1.23, 2.6.1.1
   2-Oxoglutarate + 4-Hydroxy-L-glutamate <-> L-Glutamate + 4-Hydroxy-2-oxoglutarate  (cytosol)

218. (5-Glutamyl)-peptide:amino-acid 5-glutamyltransferase (rxn02792), EC 2.3.2.2
   L-Glutamate + H+ + L-3-Cyanoalanine -> H2O + CO2 + gamma-Glutamyl-3-aminopropiononitrile  (cytosol)

219. L-Glutamate:ferredoxin oxidoreductase (transaminating) (rxn05760), EC 1.4.7.1
   2 L-Glutamate + Oxidizedferredoxin <-> 2-Oxoglutarate + L-Glutamine + 2 H+ + Reducedferredoxin  (cytosol)

220. Oxalosuccinate:NADP+ oxidoreductase (decarboxylating) (rxn05794), EC 1.1.1.42
   NADPH + CO2 + 2-Oxoglutarate -> NADP + 2 H+ + Oxalosuccinate  (cytosol)

221. 2-oxoglutarate synthase (rev) (rxn05939), EC 1.2.7.3
   CO2 + H+ + Succinyl-CoA + Reducedferredoxin <-> CoA + 2-Oxoglutarate + Oxidizedferredoxin  (cytosol)

222. rxn11732, EC 1.1.1.95
   NADH + 2-Oxoglutarate + H+ -> NAD + 2-Hydroxyglutarate  (cytosol)

223. Reduced ferredoxin:H+ oxidoreductase (rxn05759), EC 1.12.7.2
   2 Oxidizedferredoxin + H2 -> 2 H+ + 2 Reducedferredoxin  (cytosol)

224. Ferredoxin:NADP+ oxidoreductase (rxn05937), EC 1.18.1.2
   NADP + H+ + Reducedferredoxin <-> NADPH + Oxidizedferredoxin  (cytosol)

225. 2-oxobutanoate:ferredoxin 2-oxidoreductase (CoA-propionylating) (rxn05940), EC 1.2.7.1, 1.2.7.2
   CoA + 2-Oxobutyrate + Oxidizedferredoxin <-> CO2 + H+ + Propionyl-CoA + Reducedferredoxin  (cytosol)

226. 3-(indol-3-yl)pyruvate:ferredoxin oxidoreductase (rxn07193), EC 1.2.7.8
   CO2 + H+ + S-2-(Indol-3-yl)acetyl-CoA + Reducedferredoxin -> CoA + Indolepyruvate + Oxidizedferredoxin  (cytosol)

227. (5-Glutamyl)-peptide:amino-acid 5-glutamyltransferase (rxn06528), EC 2.3.2.2
   H2O + R-S-Glutathione <-> L-Glutamate + R-S-Alanylglycine  (cytosol)

228. rxn04286
   dTDP-4-oxo-6-deoxy-D-glucose <-> dTDP-3-oxo-6-deoxy-D-glucose  (cytosol)

229. Selenocystathionine Lysteine-lyase (deaminating) (rxn03374), EC 4.4.1.1
   H2O + Selenocystathionine <-> NH3 + 2-Oxobutyrate + Selenocysteine  (cytosol)

230. (S)-2-Aceto-2-hydroxybutanoate pyruvate-lyase (carboxylating) (rxn03194), EC 2.2.1.6
   2-Oxobutyrate + 2-Hydroxyethyl-ThPP -> TPP + 2-Aceto-2-hydroxybutanoate  (cytosol)

231. D-xylulose-5-phosphate:thiamin diphosphate (rxn04676), EC 2.2.1.1, 2.2.1.3
   TPP + D-Xylulose5-phosphate <-> Glyceraldehyde3-phosphate + 2-(1,2-Dihydroxyethyl)-TPP  (cytosol)

232. D-Sedoheptulose-7-phosphate:thiamin diphosphate (rxn04678), EC 2.2.1.1
   TPP + Sedoheptulose7-phosphate <-> ribose-5-phosphate + 2-(1,2-Dihydroxyethyl)-TPP  (cytosol)

233. thiamin diphosphatase, extracellular (rxn09632), EC 3.1.3.2
   2 H2O + TPP -> 2 Phosphate + 2 H+ + Thiamin  (cytosol)

234. PDH2 (rxn10951), EC 1.2.7.1
   CoA + Pyruvate + FMN + H+ -> CO2 + Acetyl-CoA + FMNH2  (cytosol)

235. TMDSf (rxn11007), EC 2.1.1.45
   5-10-Methylenetetrahydrofolate + dUMP + FMNH2 <-> FMN + Tetrahydrofolate + dTMP  (cytosol)

236. 5,6,7,8-Tetrahydrofolate:NAD+ oxidoreductase (rxn00685), EC 1.5.1.3
   NAD + Tetrahydrofolate -> NADH + 3 H+ + Folate  (cytosol)

237. 5,6,7,8-Tetrahydrofolate:NADP+ oxidoreductase (rxn00687), EC 1.5.1.3
   NADP + Tetrahydrofolate -> NADPH + 3 H+ + Folate  (cytosol)

238. glycine-cleavage system (lipoamide) irreversible, mitochondrial (rxn09498), EC 2.1.2.10
   Tetrahydrofolate + S-aminomethyldihydrolipoamide <-> NH3 + 5-10-Methylenetetrahydrofolate + Dihydrolipoamide  (cytosol)

239. 5-Methyltetrahyfrofolate:(acceptor) oxidoreductase (rxn00909), EC 1.5.1.20, 1.7.99.5
   5-10-Methylenetetrahydrofolate + FADH2 <-> FAD + 5-Methyltetrahydrofolate  (cytosol)

240. 5,10-Methylenetetrahydrofolate:tRNA-UpsiC (rxn06459), EC 2.1.1.74
   5-10-Methylenetetrahydrofolate + FADH2 + tRNA UpsiC -> FAD + Tetrahydrofolate + tRNA TpsiC  (cytosol)

241. Dihydrolipoamide:NAD+ oxidoreductase (rxn01241), EC 1.8.1.4
   NAD + Dihydrolipoamide <-> NADH + H+ + Lipoamide  (cytosol)

242. 3-methyl-2-oxobutanoate:[dihydrolipoyllysine-residue (rxn01244), EC 1.2.4.4
   H+ + 3-Methyl-2-oxobutanoate + Lipoamide -> CO2 + S-(2-Methylpropionyl)-dihydrolipoamide  (cytosol)

243. 4-methyl-2-oxopentanoate:[dihydrolipoyllysine-residue (rxn01245), EC 1.2.4.4
   H+ + 4MOP + Lipoamide -> CO2 + S-(3-Methylbutanoyl)-dihydrolipoamide  (cytosol)

244. 2-Oxoadipate:lipoamde 2-oxidoreductase(decarboxylating and (rxn01424), EC 1.2.4.2
   H+ + Lipoamide + 2-Oxoadipate -> CO2 + S-Glutaryldihydrolipoamide  (cytosol)

245. Glutaryl-CoA:dihydrolipoamide S-succinyltransferase (rxn01873), EC 2.3.1.61
   Glutaryl-CoA + Dihydrolipoamide <-> CoA + S-Glutaryldihydrolipoamide  (cytosol)

246. (S)-3-Methyl-2-oxopentanoate:[dihydrolipoyllysine-residue (rxn02950), EC 1.2.4.4
   H+ + Lipoamide + 3MOP -> CO2 + S-(2-Methylbutanoyl)-dihydrolipoamide  (cytosol)

247. 4-methyl-2-oxopentanoate:[dihydrolipoyllysine-residue (rxn06031), EC 1.2.4.4
   H+ + 4MOP + Lipoamide -> CO2 + S-(3-Methylbutanoyl)-dihydrolipoamide-E  (cytosol)

248. (S)-3-Methyl-2-oxopentanoate:[dihydrolipoyllysine-residue (rxn06621), EC 1.2.4.4
   H+ + Lipoamide + 3MOP -> CO2 + S-(2-Methylbutanoyl)-dihydrolipoamide-E  (cytosol)

249. glycine-cleavage complex (lipoamide), mitochondrial (rxn09499), EC 1.4.4.2
   Glycine + H+ + Lipoamide <-> CO2 + S-aminomethyldihydrolipoamide  (cytosol)

250. 4-oxalcitromalate aldolase (rxn12707), EC 4.1.3.17
   4-oxalcitromalate <-> Pyruvate + Oxaloacetate  (cytosol)

251. rxn90004, EC 2.7.1.40
   Pyruvate + dCTP <-> Phosphoenolpyruvate + dCDP  (cytosol)

252. CTP:pyruvate O2-phosphotransferase (rxn00411), EC 2.7.1.40
   Phosphoenolpyruvate + CDP -> Pyruvate + CTP  (cytosol)

253. rxn90005, EC 2.7.1.40
   Pyruvate + TTP <-> Phosphoenolpyruvate + dTDP  (cytosol)

254. UTP:pyruvate O2-phosphotransferase (rxn00460), EC 2.7.1.40
   UDP + Phosphoenolpyruvate -> Pyruvate + UTP  (cytosol)

255. UTP:D-fructose-6-phosphate 1-phosphotransferase (rxn00556), EC 2.7.1.11
   UTP + D-fructose-6-phosphate -> UDP + D-fructose-1,6-bisphosphate  (cytosol)

256. UTP:Sedoheptulose 7-phosphate 1-phosphotransferase (rxn01347), EC 2.7.1.11
   UTP + Sedoheptulose7-phosphate -> UDP + Sedoheptulose 1,7-bisphosphate  (cytosol)

257. UDP-N-acetylglucosamine diphosphorylase (rxn09486), EC 2.7.7.23
   UTP + N-Acetyl-D-glucosamine1-phosphate <-> PPi + UDP-N-acetyl-D-galactosamine  (cytosol)

258. UDP-N-acetyl-D-galactosamine:D-glucuronyl-N-acetyl-1,3-beta-D- (rxn06741), EC 2.4.1.175
   UDP-N-acetyl-D-galactosamine + D-Glucuronyl-N-acetyl-1,3-beta-D-galactosaminylproteoglycan <-> UDP + N-Acetyl-beta-D-galactosaminyl-1,4-beta-D-glucuronyl-N-acetyl-1,3- beta-D-galactosaminylproteoglycan  (cytosol)

259. UDP-N-acetyl-D-galactosamine pyrophosphohydrolase (periplasm) (rxn09340), EC 3.6.1.45
   H2O + UDP-N-acetyl-D-galactosamine -> UMP + N-Acetyl-D-galactosamine 1-phosphate  (cytosol)

260. UDPMurAc(oyl-L-Ala-D-gamma-Glu-L-Lys-D-Ala-D-Ala):undecaprenyl- (rxn03902), EC 2.7.8.13
   Undecaprenylphosphate + UDP-N-acetylmuramoyl-L-alanyl-D-glutamyl-L-lysyl-D-alanyl-D-alanine <-> UMP + N-acetylmuramoyl-L-alanyl-D-glutamyl-L-lysyl-D-alanyl-D-alanine-diphosphoundecaprenol  (cytosol)

261. UDP-N-acetylglucosamine-N-acetylmuramyl-(pentapeptide)pyrophosphoryl-undecaprenol N-acetylglucosamine transferase (rxn03405), EC 2.4.1.227
   UDP-N-acetylglucosamine + N-acetylmuramoyl-L-alanyl-D-glutamyl-L-lysyl-D-alanyl-D-alanine-diphosphoundecaprenol <-> UDP + Undecaprenyl-diphospho-N-acetylmuramoyl-(N-acetylglucosamine)-L-alanyl-D-glutamyl-L-lysyl-D-alanyl-D-alanine  (cytosol)

262. Undecaprenyl-diphospho-N-acetylmuramoyl-(N-acetylglucosamine)- (rxn03406), EC 6.3.1.2
   ATP + NH3 + Undecaprenyl-diphospho-N-acetylmuramoyl-(N-acetylglucosamine)-L-alanyl-D-glutamyl-L-lysyl-D-alanyl-D-alanine -> ADP + Phosphate + H+ + Undecaprenyl-diphospho-N-acetylmuramoyl-(N-acetylglucosamine)-L-alanyl-D-glutaminyl-L-lysyl-D-alanyl-D-alanine  (cytosol)

263. L-Alanyl-tRNA:UDP-N-acetylmuramoyl-L-alanyl-D-glutamyl-L-lysyl-D- (rxn06836), EC 2.3.2.10
   Undecaprenyl-diphospho-N-acetylmuramoyl-(N-acetylglucosamine)-L-alanyl-D-glutaminyl-L-lysyl-D-alanyl-D-alanine + 5 Glycyl-tRNA(Gly) -> 5 H+ + Undecaprenyl-diphospho-N-acetylmuramoyl-(N-acetylglucosamine)-L- alanyl-D-glutaminyl-L-lysyl-(glycyl)5-D-alanyl-D-alanine + 5 tRNA(Gly)  (cytosol)

264. L-Alanyl-tRNA:UDP-N-acetylmuramoyl-L-alanyl-D-glutamyl-L-lysyl-D- (rxn06837), EC 2.3.2.10
   4 H+ + Undecaprenyl-diphospho-N-acetylmuramoyl-(N-acetylglucosamine)-L- alanyl-D-isoglutaminyl-L-lysyl-(glycyl)5-D-alanyl-D-alanine + 5 tRNA(Gly) -> Undecaprenyl-diphospho-N-acetylmuramoyl-(N-acetylglucosamine)-L-alanyl-D-isoglutaminyl-L-lysyl-D-alanyl-D-alanine + 5 Glycyl-tRNA(Gly)  (cytosol)

265. L-Alanyl-tRNA:UDP-N-acetylmuramoyl-L-alanyl-D-glutamyl-L-lysyl-D- (rxn06838), EC 2.3.2.10
   Undecaprenyl-diphospho-N-acetylmuramoyl-(N-acetylglucosamine)-L-alanyl-D-glutaminyl-meso-2,6-diaminopimeloyl-D-alanyl-D-alanine + 5 Glycyl-tRNA(Gly) -> 5 H+ + Undecaprenyl-diphospho-N-acetylmuramoyl-(N-acetylglucosamine)-L- alanyl-D-glutaminyl-meso-2,6-diaminopimeloyl-(glycyl)5-D-alanyl-D- alanine + 5 tRNA(Gly)  (cytosol)

266. N-acetyl-D-galactosamine 1-phosphatase (periplasm) (rxn08035), EC 3.1.3.10
   H2O + N-Acetyl-D-galactosamine 1-phosphate -> Phosphate + H+ + N-Acetyl-D-chondrosamine  (cytosol)

267. ITP:pyruvate O2-phosphotransferase (rxn00517), EC 2.7.1.40
   Phosphoenolpyruvate + IDP -> Pyruvate + ITP  (cytosol)

268. ITP:D-fructose-6-phosphate 1-phosphotransferase (rxn00557), EC 2.7.1.11
   ITP + D-fructose-6-phosphate -> IDP + D-fructose-1,6-bisphosphate  (cytosol)

269. adentylate kinase (ITP) (rxn08067), EC 2.7.4.3
   AMP + ITP <-> ADP + IDP  (cytosol)

270. ITP:Sedoheptulose 7-phosphate 1-phosphotransferase (rxn01348), EC 2.7.1.11
   ITP + Sedoheptulose7-phosphate -> IDP + Sedoheptulose 1,7-bisphosphate  (cytosol)

271. N-Acylneuraminate 9-phosphate pyruvate-lyase (rxn06239), EC 2.5.1.57
   H2O + Phosphoenolpyruvate + N-Acyl-D-mannosamine 6-phosphate -> Phosphate + H+ + N-Acylneuraminate 9-phosphate  (cytosol)

272. CTP:D-fructose-6-phosphate 1-phosphotransferase (rxn00554), EC 2.7.1.11
   CTP + D-fructose-6-phosphate -> CDP + D-fructose-1,6-bisphosphate  (cytosol)

273. CTP:Sedoheptulose 7-phosphate 1-phosphotransferase (rxn01346), EC 2.7.1.11
   CTP + Sedoheptulose7-phosphate -> CDP + Sedoheptulose 1,7-bisphosphate  (cytosol)

274. CTP:N-acylneuraminate cytidylyltransferase (rxn01892), EC 2.7.7.43
   CTP + N-Acylneuraminate -> PPi + CMP-N-acylneuraminate  (cytosol)

275. ribonucleoside-triphosphate reductase (CTP) (flavodoxin) (rxn09237)
   CTP + flavodoxin (reduced) <-> H2O + dCTP + flavodoxin (oxidized)  (cytosol)

276. flavodoxin reductase (NADPH) (rxn08519), EC 1.18.1.2
   NADPH + H+ + flavodoxin (oxidized) <-> NADP + flavodoxin (reduced)  (cytosol)

277. ribonucleoside-triphosphate reductase (ATP) (flavodoxin) (rxn09235)
   ATP + flavodoxin (reduced) <-> H2O + dATP + flavodoxin (oxidized)  (cytosol)

278. rxn90003, EC 2.7.2.3
   H+ + dATP + 3-Phosphoglycerate <-> dADP + 1,3-Bisphospho-D-glycerate  (cytosol)

279. rxn90002, EC 2.7.2.3
   H+ + 3-Phosphoglycerate + dGTP <-> 1,3-Bisphospho-D-glycerate + dGDP  (cytosol)

280. mevalonate kinase (ctp) (rxn09616), EC 2.7.1.36
   CTP + Mevalonic acid -> CDP + 5-phosphomevalonate  (cytosol)

281. phosphopantothenate-cysteine ligase (rxn10003), EC 6.3.2.5
   CTP + L-Cysteine + 4-phosphopantothenate -> Phosphate + H+ + CDP + (R)-4'-Phosphopantothenoyl-L-cysteine  (cytosol)

282. L-aspartate:NAD+ oxidoreductase (deaminating) (rxn04952), EC 1.4.1.21
   NADH + NH3 + Oxaloacetate + H+ -> H2O + NAD + L-Aspartate  (cytosol)

283. L-aspartate:NADP+ oxidoreductase (deaminating) (rxn04953), EC 1.4.1.21
   NADPH + NH3 + Oxaloacetate + H+ -> H2O + NADP + L-Aspartate  (cytosol)

284. Acetamide amidohydrolase (rxn00231), EC 3.5.1.4
   H2O + Acetamide -> NH3 + Acetate  (cytosol)

285. Acetyl-CoA:glycine C-acetyltransferase (rxn00273), EC 2.3.1.29
   CoA + 2-Amino-acetoacetate -> Acetyl-CoA + Glycine  (cytosol)

286. Glycodeoxycholate amidohydrolase (rxn03094), EC 3.5.1.24
   H2O + Glycodeoxycholate <-> Glycine + Deoxycholate  (cytosol)

287. thiazole phosphate synthesis (xylulose 5-phosphate), yeast-specific (rxn09631)
   Glycine + H+ + L-Cysteine + D-Xylulose5-phosphate + O-Acetyl-L-homoserine -> 3 H2O + CO2 + NH3 + Pyruvate + Acetate + GABA + 4-Methyl-5--2-phosphoethyl-thiazole  (cytosol)

288. Taurodeoxycholate amidohydrolase (rxn03095), EC 3.5.1.24
   H2O + Taurodeoxycholate <-> Taurine + Deoxycholate  (cytosol)

289. D-Mannose-6-phosphate ketol-isomerase (rxn00559), EC 5.3.1.8
   D-mannose-6-phosphate <-> D-fructose-6-phosphate  (cytosol)

290. Pyrophosphate:D-fructose-6-phosphate 1-phosphotransferase (rxn00551), EC 2.7.1.90
   PPi + D-fructose-6-phosphate -> Phosphate + H+ + D-fructose-1,6-bisphosphate  (cytosol)

291. D-Glucose-6-phosphate ketol-isomerase (rxn00558), EC 5.3.1.9
   D-glucose-6-phosphate <-> D-fructose-6-phosphate  (cytosol)

292. trans-1,2-dihydrobenzene-1,2-diol:NADP+ oxidoreductase (rxn00585), EC 1.3.1.20
   NADP + trans-1,2-Dihydrobenzene-1,2-diol -> NADPH + H+ + Catechol  (cytosol)

293. 6-Phospho-beta-D-glucosyl-(1,4)-D-gluxose glucohydrolase (rxn00608), EC 3.2.1.86
   H2O + cellobiose 6-phoshate -> D-Glucose + D-glucose-6-phosphate  (cytosol)

294. xylose isomerase (rxn00223), EC 5.3.1.5
   D-Glucose <-> D-Fructose  (cytosol)

295. ATP:D-fructose 6-phosphotransferase (rxn00547), EC 2.7.1.1, 2.7.1.4
   ATP + D-Fructose -> ADP + D-fructose-6-phosphate  (cytosol)

296. Amylomaltase (maltohexaose) (rxn08129), EC 2.4.1.25
   Maltose + Maltohexaose <-> D-Glucose + Maltoheptaose  (cytosol)

297. Glucokinase (rxn09502), EC 2.7.1.2
   ATP + D-Glucose -> ADP + beta-D-Glucose 6-phosphate  (cytosol)

298. beta-glucosidase (methyl-alpha-D-glucoside) (rxn09978), EC 3.2.1.21
   H2O + alpha-Methyl-D-glucoside <-> D-Glucose + Methanol  (cytosol)

299. beta-glucosidase (rxn09979), EC 3.2.1.21
   H2O + beta-Methylglucoside <-> D-Glucose + Methanol  (cytosol)

300. Hydorogen-peroxide:hydrogen-peroxide oxidoreductase (rxn00427), EC 1.11.1.6, 1.11.1.7
   H2O2 + Methanol -> 2 H2O + Formaldehyde  (cytosol)

301. Protein-L-glutamate-O4-methyl-ester acylhydrolase (rxn06196), EC 3.1.1.61
   H2O + Protein glutamate methyl ester <-> H+ + Methanol + Protein glutamate  (cytosol)

302. S-Adenosyl-L-methionine:protein-L-glutamate O-methyltransferase (rxn06195), EC 2.1.1.80
   S-Adenosyl-L-methionine + Protein glutamate -> S-Adenosyl-homocysteine + Protein glutamate methyl ester  (cytosol)

303. 1L-myo-Inositol-1-phosphate lyase (isomerizing) (rxn00609), EC 5.5.1.4
   Inositol 1-phosphate <-> D-glucose-6-phosphate  (cytosol)

304. Glycerophosphodiester glycerophosphohydrolase (rxn00622), EC 3.1.4.46
   H2O + Glycerophosphodiester -> Alcohol + Glycerol-3-phosphate  (cytosol)

305. thiol-containing-reductant:hydroperoxide oxidoreductase (rxn12013), EC 1.11.1.15
   H2O + Alcohol + R-S-S-R -> 2 RSH + ROOH  (cytosol)

306. thiol-containing-reductant:hydroperoxide oxidoreductase (rxn07199), EC 1.11.1.15
   2 RSH + ROOH <-> H2O + ROH + R-S-S-R  (cytosol)

307. Glycerone phosphate phosphohydrolase (alkaline optimum) (rxn00743), EC 3.1.3.1
   H2O + Glycerone-phosphate -> Phosphate + H+ + Glycerone  (cytosol)

308. Dethiobiotin:sulfur sulfurtransferase (rxn00796), EC 2.8.1.6
   2 S + Dethiobiotin -> BIOT + H2S  (cytosol)

309. Biotin:apo-[acetyl-CoA:carbondioxide ligase (ADP-forming)] ligase (rxn06726), EC 6.3.4.15
   ATP + H+ + BIOT + Apo-[acetyl-CoA carboxylase] -> PPi + AMP + Holo-[acetyl-CoA carboxylase]  (cytosol)

310. protein N6-(octanoyl)lysine:sulfur sulfurtransferase (rxn07581), EC 2.8.1.8
   2 S-Adenosyl-L-methionine + 2 H2S + Protein N6-(octanoyl)lysine -> 2 L-Methionine + 2 5'-Deoxyadenosine + Protein N6-(lipoyl)lysine  (cytosol)

311. Formate acetyltransferase-glycine (rxn06768), EC 1.97.1.4
   S-Adenosyl-L-methionine + Dihydroflavodoxin + [Formate C-acetyltransferase]-glycine <-> L-Methionine + 5'-Deoxyadenosine + Flavodoxin semiquinone + [Formate C-acetyltransferase]-glycin-2-yl radical  (cytosol)

312. L-methionine:thioredoxin-disulfide S-oxidoreductase (rxn07437), EC 1.8.4.11, 1.8.4.13
   H2O + L-Methionine + trdox <-> trdrd + L-Methionine (S)-S-oxide  (cytosol)

313. APSPTi (rxn05256), EC 1.8.4.10
   APS + trdrd -> AMP + Sulfite + trdox  (cytosol)

314. peptide-L-methionine:thioredoxin-disulfide S-oxidoreductase (rxn06595), EC 1.8.4.11
   H2O + trdox + Peptide-L-methionine <-> trdrd + Peptide-L-methionine (S)-S-oxide  (cytosol)

315. cysteine synthase (Thiosulfate) (rxn05733), EC 4.2.99.8, 2.5.1.47, 2.5.1.49
   H2S2O3 + O-Acetyl-L-serine + trdrd -> Acetate + Sulfite + L-Cysteine + trdox  (cytosol)

316. O-Succinyl-L-homoserine succinate-lyase (adding cysteine) (rxn01816), EC 2.5.1.48, 4.2.99.9
   Succinate + Cystathionine <-> L-Cysteine + O-Succinyl-L-homoserine  (cytosol)

317. peptide-methionine:thioredoxin-disulfide S-oxidoreductase (rxn07438), EC 1.8.4.12
   H2O + trdox + Peptide-L-methionine <-> trdrd + Peptide-L-methionine (R)-S-oxide  (cytosol)

318. 2'-Deoxyribonucleoside diphosphate:oxidized-thioredoxin (rxn06641), EC 1.17.4.1
   trdrd + Ribonucleoside diphosphate -> H2O + 2'-Deoxyribonucleoside diphosphate + trdox  (cytosol)

319. L-methionine:thioredoxin-disulfide S-oxidoreductase [L-methionine (rxn07439), EC 1.8.4.14
   H2O + L-Methionine + trdox <-> trdrd + L-Methionine (R)-S-oxide  (cytosol)

320. 2'-Deoxyribonucleoside triphosphate:oxydized-thioredoxin (rxn06648), EC 1.17.4.2
   Ribonucleoside triphosphate + trdrd -> H2O + 2'-Deoxyribonucleoside triphosphate + trdox  (cytosol)

321. D-Galactose:NAD+ 1-oxidoreductase (rxn00809), EC 1.1.1.21
   NADH + Dulcose -> NAD + 3 H+ + Galactose  (cytosol)

322. D-Galactose:oxygen 6-oxidoreductase (rxn00815), EC 1.1.3.9
   O2 + Galactose -> H2O2 + D-galacto-Hexodialdose  (cytosol)

323. aldose-1-epimerase (rxn08582), EC 5.1.3.3
   beta D-Galactose <-> Galactose  (cytosol)

324. D-Galactose:NADP+ 1-oxidoreductase (rxn00811), EC 1.1.1.21
   NADPH + Dulcose -> NADP + 3 H+ + Galactose  (cytosol)

325. sn-Glycero-3-phospho-1-inositol glycerophosphohydrolase (rxn00889), EC 3.1.4.44, 3.1.4.46
   H2O + sn-glycero-3-Phospho-1-inositol -> Glycerol-3-phosphate + L-Inositol  (cytosol)

326. Phenol sulfate sulfohydrolase (rxn00925), EC 3.1.6.1
   H2O + Arylsulfate -> Sulfate + H+ + Phenol  (cytosol)

327. Sulfate adenyltransferase (rxn09240), EC 2.7.7.4
   H2O + ATP + GTP + Sulfate -> Phosphate + PPi + GDP + APS  (cytosol)

328. S-(5-deoxy-D-ribos-5-yl)-L-homocysteine homocysteine-lyase (rxn00955), EC 4.4.1.21
   H2O + S-Ribosylhomocysteine -> D-Ribose + Homocysteine  (cytosol)

329. citrate hydro-lyase (rxn00973), EC 4.2.1.3
   Citrate <-> Isocitrate  (cytosol)

330. Cellobiose 2-epimerase (rxn01052), EC 5.1.3.11
   CELB <-> D-Glucosyl-D-mannose  (cytosol)

331. alpha-D-Glucosiduronate glucuronohydrolase (rxn01078), EC 3.2.1.139
   H2O + alpha-D-Glucuronoside -> Alcohol + Glucuronate  (cytosol)

332. Bilirubin beta-diglucuronide glucuronosohydrolase (rxn11641), EC 1.-.-.-, 3.2.1.31
   2 H2O + 6 H+ + Bilirubin-bisglucuronoside + Donor <-> 2 Glucuronate + D-Urobilinogen + Oxidized donor  (cytosol)

333. Lactose 6-phosphate galactohydrolase (rxn01228), EC 3.2.1.23
   H2O + Lactose-6-phosphate -> Phosphate + H+ + LACT  (cytosol)

334. Lactose galactohydrolase (rxn00816), EC 3.2.1.108, 3.2.1.23
   H2O + LACT -> D-Glucose + Galactose  (cytosol)

335. butanoate:NAD+ delta2-oxidoreductase (rxn01237), EC 1.3.1.31
   NADH + H+ + 2-Butenoate -> NAD + Butyrate  (cytosol)

336. N-Acyl-O-acetylneuraminate O-acetylesterase (rxn01321), EC 3.1.1.53
   H2O + N-Acetyl-O-acetylneuraminate -> Acetate + H+ + Neu5Ac  (cytosol)

337. 3beta-Hydroxyandrost-5-en-17-one:NADP+ 3-oxidoreductase (rxn01339), EC 1.1.1.145, 5.3.3.1
   NADP + DHA <-> NADPH + H+ + Androstenedione  (cytosol)

338. omega-N-(ADP-D-ribosyl)-L-arginine ADP-ribosylhydrolase (rxn01376), EC 3.2.2.19
   H2O + N(omega)-(ADP-D-ribosyl)-L-arginine <-> L-Arginine + ADPribose  (cytosol)

339. protein-omega-N-(ADP-D-ribosyl)-L-arginine ADP-ribosylhydrolase (rxn07443), EC 3.2.2.19
   H2O + Protein-Nomega-(ADP-D-ribosyl)-L-arginine <-> ADPribose + L-Arginyl-protein  (cytosol)

340. N-Sulfo-D-glucosamine sulfohydrolase (rxn01441), EC 3.10.1.1
   H2O + N-Sulfo-D-glucosamine -> Sulfate + GLUM  (cytosol)

341. 3-Hydroxy-2-methylpropanoate:NAD+ oxidoreductase (rxn01480), EC 1.1.1.31, 1.1.1.35
   NADH + H+ + 3-Oxo-2-methylpropanoate -> NAD + 3-Hydroxyisobutyrate  (cytosol)